One subsystem of BH (cumbof/muODE), a genome-scale metabolic model of an organism or community that the file does not name: 13 reactions and 1 gene.

- H2O + H+ + Adenosine -> NH3 + Inosine in the cytosol. Adenosine aminohydrolase (EC 3.5.4.4), no gene assigned.
- Phosphate + Inosine <-> Ribose 1-phosphate + HYXN in the cytosol. inosine:phosphate alpha-D-ribosyltransferase (EC 2.4.2.1), encoded by CP136423_1_2653.
- Phosphate + Deoxyinosine <-> HYXN + deoxyribose-1-phosphate in the cytosol. Deoxyinosine:orthophosphate ribosyltransferase (EC 2.4.2.1), encoded by CP136423_1_2653.
- Phosphate + Deoxyguanosine <-> Guanine + deoxyribose-1-phosphate in the cytosol. Deoxyguanosine:orthophosphate ribosyltransferase (EC 2.4.2.1), encoded by CP136423_1_2653.
- Phosphate + Guanosine <-> Ribose 1-phosphate + Guanine in the cytosol. guanosine:phosphate alpha-D-ribosyltransferase (EC 2.4.2.1), encoded by CP136423_1_2653.
- Phosphate + Adenosine <-> Adenine + Ribose 1-phosphate in the cytosol. Adenosine:phosphate alpha-D-ribosyltransferase (EC 2.4.2.1), encoded by CP136423_1_2653.
- Phosphate + Deoxyadenosine <-> Adenine + deoxyribose-1-phosphate in the cytosol. Deoxyadenosine:orthophosphate ribosyltransferase (EC 2.4.2.1), encoded by CP136423_1_2653.
- Phosphate + Deoxyuridine <-> Uracil + deoxyribose-1-phosphate in the cytosol. deoxyuridine:orthophosphate 2-deoxy-D-ribosyltransferase (EC 2.4.2.3, 2.4.2.2), encoded by CP136423_1_2653.
- Phosphate + Nebularine <-> Ribose 1-phosphate + Purine in the cytosol. purine-nucleoside:phosphate ribosyltransferase (EC 2.4.2.1), encoded by CP136423_1_2653.
- Phosphate + N-Ribosylnicotinamide -> H+ + Ribose 1-phosphate + Nicotinamide in the cytosol. N-Ribosylnicotinamide:orthophosphate ribosyltransferase (EC 2.4.2.1), encoded by CP136423_1_2653.
- Phosphate + Nicotinate D-ribonucleoside -> H+ + Ribose 1-phosphate + Niacin in the cytosol. Nicotinate D-ribonucleoside:orthophosphate ribosyltransferase (EC 2.4.2.1), encoded by CP136423_1_2653.
- Phosphate + Xanthosine -> Ribose 1-phosphate + XAN in the cytosol. Xanthosine:orthophosphate ribosyltransferase (EC 2.4.2.1), encoded by CP136423_1_2653.
- H2O + H+ + Deoxyadenosine -> NH3 + Deoxyinosine in the cytosol. Deoxyadenosine aminohydrolase (EC 3.5.4.4), no gene assigned.

Subsystem: adenine and adenosine salvage V